A KEGG organism pathway
Organism: Yersinia fenwicki NZRM 4767
Genes are placed on KEGG's reference pathway by orthology. The organism may not use every step.
Only part of this genome's gene assignments is listed here.

Reaction sequence 1 (genes listed for only part of it)
(1) D-Fructose 6-phosphate => D-Glucosamine 6-phosphate. L-Glutamine + D-Fructose 6-phosphate <=> L-Glutamate + D-Glucosamine 6-phosphate (R00768, EC 2.6.1.16). Catalysed by glutamine---fructose-6-phosphate transaminase (isomerizing): glmS (ACF3VQ_21355).
(2) D-Glucosamine 6-phosphate => alpha-D-Glucosamine 1-phosphate. Reaction R02060.
(3) alpha-D-Glucosamine 1-phosphate => N-Acetyl-alpha-D-glucosamine 1-phosphate. Acetyl-CoA + alpha-D-Glucosamine 1-phosphate <=> CoA + N-Acetyl-alpha-D-glucosamine 1-phosphate (R05332, EC 2.3.1.157). Catalysed by bifunctional UDP-N-acetylglucosamine pyrophosphorylase / glucosamine-1-phosphate N-acetyltransferase: glmU (ACF3VQ_21350).
(4) N-Acetyl-alpha-D-glucosamine 1-phosphate => UDP-N-acetyl-alpha-D-glucosamine. UTP + N-Acetyl-alpha-D-glucosamine 1-phosphate <=> Diphosphate + UDP-N-acetyl-alpha-D-glucosamine (R00416, EC 2.7.7.23). Catalysed by bifunctional UDP-N-acetylglucosamine pyrophosphorylase / glucosamine-1-phosphate N-acetyltransferase: glmU.
(5) UDP-N-acetyl-alpha-D-glucosamine => UDP-N-acetyl-3-(1-carboxyvinyl)-D-glucosamine. Phosphoenolpyruvate + UDP-N-acetyl-alpha-D-glucosamine <=> UDP-N-acetyl-3-(1-carboxyvinyl)-D-glucosamine + Orthophosphate (R00660, EC 2.5.1.7). Catalysed by UDP-N-acetylglucosamine 1-carboxyvinyltransferase: murA (ACF3VQ_02300).
(6) UDP-N-acetyl-3-(1-carboxyvinyl)-D-glucosamine => UDP-N-acetylmuramate. Reaction R03191 or R03192.

Reaction sequence 2 (genes listed for only part of it)
(1) D-Ribulose 5-phosphate => D-Arabinose 5-phosphate. Reaction R01530.
(2) D-Arabinose 5-phosphate => 3-Deoxy-D-manno-octulosonate 8-phosphate. Reaction R03254.
(3) 3-Deoxy-D-manno-octulosonate 8-phosphate => 3-Deoxy-D-manno-octulosonate. 3-Deoxy-D-manno-octulosonate 8-phosphate + H2O <=> 3-Deoxy-D-manno-octulosonate + Orthophosphate (R03350, EC 3.1.3.45). Catalysed by 3-deoxy-D-manno-octulosonate 8-phosphate phosphatase (KDO 8-P phosphatase): kdsC (ACF3VQ_02255).
(4) 3-Deoxy-D-manno-octulosonate => CMP-3-deoxy-D-manno-octulosonate. CTP + 3-Deoxy-D-manno-octulosonate <=> Diphosphate + CMP-3-deoxy-D-manno-octulosonate (R03351, EC 2.7.7.38). Catalysed by 3-deoxy-manno-octulosonate cytidylyltransferase (CMP-KDO synthetase): kdsB (ACF3VQ_07860).

Further reactions
- Sedoheptulose 7-phosphate <=> D-glycero-beta-D-manno-Heptose 7-phosphate (R05645, EC 5.3.1.28). Catalysed by D-sedoheptulose 7-phosphate isomerase: lpcA (ACF3VQ_15780).
- dTDP-glucose => dTDP-4-oxo-6-deoxy-D-glucose. dTDP-glucose <=> dTDP-4-oxo-6-deoxy-D-glucose + H2O (R06513, EC 4.2.1.46). Catalysed by dTDP-glucose 4,6-dehydratase: rffG (ACF3VQ_20165).
- GDP-mannose => GDP-4-dehydro-6-deoxy-D-mannose. GDP-mannose <=> GDP-4-dehydro-6-deoxy-D-mannose + H2O (R00888, EC 4.2.1.47). Catalysed by GDPmannose 4,6-dehydratase: gmd (ACF3VQ_13590).
- Sedoheptulose 7-phosphate <=> D-glycero-alpha-D-manno-Heptose 7-phosphate (R09769, EC 5.3.1.28). Catalysed by D-sedoheptulose 7-phosphate isomerase: lpcA.
- 1,6-Anhydro-N-acetyl-beta-muramate => N-Acetylmuramic acid 6-phosphate. ATP + 1,6-Anhydro-N-acetyl-beta-muramate + H2O <=> ADP + N-Acetylmuramic acid 6-phosphate (R12755, EC 2.7.1.170). Catalysed by anhydro-N-acetylmuramic acid kinase: anmK (ACF3VQ_10685).
- alpha-D-Glucose 6-phosphate => D-Glucose 1-phosphate. D-Glucose 1-phosphate <=> alpha-D-Glucose 6-phosphate (R00959, EC 5.4.2.2). Catalysed by phosphoglucomutase: pgm (ACF3VQ_14615).
- UDP-glucose <=> UDP-alpha-D-galactose (R00291, EC 5.1.3.2). Catalysed by UDP-glucose 4-epimerase: galE (ACF3VQ_14335), galE (ACF3VQ_15085).
- UDP-L-Ara4O => UDP-L-Ara4N. UDP-L-Ara4O + L-Glutamate <=> UDP-L-Ara4N + 2-Oxoglutarate (R07659, EC 2.6.1.87). Catalysed by UDP-4-amino-4-deoxy-L-arabinose-oxoglutarate aminotransferase: arnB (ACF3VQ_10965).
- D-Glucose 1-phosphate => ADP-glucose. ATP + D-Glucose 1-phosphate <=> Diphosphate + ADP-glucose (R00948, EC 2.7.7.27). Catalysed by glucose-1-phosphate adenylyltransferase: glgC (ACF3VQ_00820), glgC (ACF3VQ_12475).

The pathway described above: Biosynthesis of nucleotide sugars - Yersinia fenwicki NZRM 4767
KEGG pathway yfe01250
Class: Pathway map

Modules complete in this genome
- ADP-LDmanHep biosynthesis, sedoheptulose-7P => ADP-LDmanHep (M00064)
- UDP-Glc biosynthesis, Glc => UDP-Glc (M00549)
- Und-P-alpha-L-Ara4N biosynthesis, UDP-Glc => UDP-L-Ara4FN => Und-P-alpha-L-Ara4N (M00761)
- UDP-GlcNAc biosynthesis, prokaryotes, Fru-6P => UDP-GlcNAc (M00909)
- UDP-MurNAc biosynthesis, Fru-6P => UDP-MurNAc (M00995)
- GDP-6-deoxy-Tal biosynthesis, GDP-Man => GDP-6-deoxy-Tal (M01019)
